Path2Models BMID000000140557: Glycosphingolipid biosynthesis - ganglio series
Organism: Shewanella violacea (strain JCM 10179 / CIP 106290 / LMG 19151 / DSS12)
2 reactions and 1 gene.
The model assigns no subsystems; reactions are grouped by the KEGG pathway of their KEGG reaction, so a group may be only a fragment of its pathway. Arrows are two-way because the pipeline did not curate directions.

- H(+) + UDP + beta-D-GalNAc-(1->4)-[alpha-Neu5Ac-(2->3)]-beta-D-Gal-(1->4)-beta-D-Glc-(1<->1')-Cer ⇌ UDP-N-acetyl-alpha-D-galactosamine + alpha-N-acetylneuraminyl-(2->3)-alpha-D-galactosyl-(1->4)-beta-D-glucosyl-(1<->1)-ceramide in the intracellular. (N-Acetylneuraminyl)-galactosylglucosylceramide N-acetylgalactosaminyltransferase (EC 2.4.1.165, 2.4.1.92), encoded by SVI_1022. KEGG R04584, R04615.
- H2O + beta-D-GalNAc-(1->4)-[alpha-Neu5Ac-(2->3)]-beta-D-Gal-(1->4)-beta-D-Glc-(1<->1')-Cer ⇌ N-acetyl-D-galactosamine + alpha-N-acetylneuraminyl-(2->3)-alpha-D-galactosyl-(1->4)-beta-D-glucosyl-(1<->1)-ceramide in the intracellular. N-Acetyl-D-galactosaminyl-(N-acetylneuraminyl)-D-galactosyl-D- glucosylceramide N-acetylhexosaminohydrolase (EC 3.2.1.52), encoded by SVI_1022. KEGG R04586, R06004.